Cardiolipin Biosynthesis CL(16:1(9Z)/16:0/20:3(11Z,14Z,17Z)/20:4(5Z,8Z,11Z,14Z)) (SMP0209650)

Organism: Homo sapiens
Category: Metabolite Pathway / Metabolic

Reactions among these elements:
1. Cytidine triphosphate + PA(16:1(9Z)/16:0) => Pyrophosphate + CDP-DG(16:1(9Z)/16:0); catalyst: Phosphatidate cytidylyltransferase 2 (CDS2)
2. Dihydroxyacetone phosphate + NADH => Glycerol 3-phosphate + NAD; catalyst: Glycerol-3-phosphate dehydrogenase [NAD(+)], cytoplasmic (GPD1)
3. CDP-DG(16:1(9Z)/16:0) + Glycerol 3-phosphate => PGP(16:1(9Z)/16:0) + Cytidine monophosphate; catalyst: CDP-diacylglycerol--glycerol-3-phosphate 3-phosphatidyltransferase, mitochondrial (PGS1)

Proteins:
Glycerol-3-phosphate dehydrogenase [NAD(+)], cytoplasmic (GPD1, P21695); 1-Acyl-sn-glycerol-3-phosphate acyltransferase epsilon (AGPAT5, Q9NUQ2); Phosphatidate cytidylyltransferase 2 (CDS2, O95674); CDP-diacylglycerol--glycerol-3-phosphate 3-phosphatidyltransferase, mitochondrial (PGS1, Q32NB8); Phosphatidylglycerophosphatase and protein-tyrosine phosphatase 1 (PTPMT1, Q8WUK0); Cardiolipin synthase (CRLS1, Q9UJA2); Glycerol-3-phosphate acyltransferase

Genes in the diagram:
GPAM

Metabolites:
CDP-DG(16:1(9Z)/16:0); Coenzyme A; Cytidine monophosphate; Cytidine triphosphate; Dihydroxyacetone phosphate; Glycerol 3-phosphate; Hydrogen Ion; LysoPA(16:1(9Z)/0:0); NAD; NADH; PA(16:1(9Z)/16:0); PG(16:0/16:0); PGP(16:1(9Z)/16:0); Phosphate; Pyrophosphate; Water

Description:
Cardiolipin (CL) is an important component of the inner mitochondrial membrane where it constitutes about 20% of the total lipid composition. It is essential for the optimal function of numerous enzymes that are involved in mitochondrial energy metabolism (Wikipedia). Cardiolipin biosynthesis occurs mainly in the mitochondria, but there also exists an alternative synthesis route for CDP-diacylglycerol that takes place in the endoplasmic reticulum. This second route may supplement this pathway. All membrane-localized enzymes are coloured dark green in the image. First, dihydroxyacetone phosphate (or glycerone phosphate) from glycolysis is used by the cytosolic enzyme glycerol-3-phosphate dehydrogenase [NAD(+)] to synthesize sn-glycerol 3-phosphate. Second, the mitochondrial outer membrane enzyme glycerol-3-phosphate acyltransferase esterifies an acyl-group to the sn-1 position of sn-glycerol 3-phosphate to form 1-acyl-sn-glycerol 3-phosphate (lysophosphatidic acid or LPA). Third, the enzyme 1-acyl-sn-glycerol-3-phosphate acyltransferase converts LPA into phosphatidic acid (PA or 1,2-diacyl-sn-glycerol 3-phosphate) by esterifying an acyl-group to the sn-2 position of the glycerol backbone. PA is then transferred to the inner mitochondrial membrane to continue cardiolipin synthesis. Fourth, magnesium-dependent phosphatidate cytidylyltransferase catalyzes the conversion of PA into CDP-diacylglycerol. Fifth, CDP-diacylglycerol--glycerol-3-phosphate 3-phosphatidyltransferase synthesizes phosphatidylglycerophosphate (PGP). Sixth, phosphatidylglycerophosphatase and protein-tyrosine phosphatase dephosphorylates PGP to form phosphatidylglycerol (PG). Last, cardiolipin synthase catalyzes the synthesis of cardiolipin by transferring a phosphatidyl group from a second CDP-diacylglycerol to PG. It requires a divalent metal cation cofactor.

References:
PMID 16678169, PMID 21173190, PMID 22409430, PMID 18238778, PMID 16460752, PMID 24549054, PMID 7772607, PMID 14702039, PMID 17974005